AGORA2 Salmonella enterica subsp enterica serovar Gallinarum str 9184: Beta-alanine metabolism
Organism: Salmonella enterica subsp enterica serovar Gallinarum str 9184
9 reactions and 16 genes.

reaction | equation | compartment | EC | gene rule | PMID
13DAMPPOX: 1, 3-Diaminopropane:Oxygen Oxidoreductase (Deaminating) | trimethylenediaminium + Water + O2 => beta-Aminopropion aldehyde + Hydrogen peroxide + Ammonium | cytosol | - | WP_001094307.1 | -
BAMPPALDOX: Beta-Aminopropion Aldehyde:NAD+ Oxidoreductase | beta-Aminopropion aldehyde + Water + Nicotinamide adenine dinucleotide => beta-alanine + 2 proton + Nicotinamide adenine dinucleotide - reduced | cytosol | - | WP_000183988.1 or SEEG9184_RS05170 or WP_000153505.1 or WP_001286398.1 | -
BAMHH: beta-Alanyl-N(pai)-methyl-L-histidine hydrolase | Anserine + Water <=> 3-Methylhistidine + beta-alanine | cytosol | - | WP_000444529.1 | -
CEBALAOR: N-(D-1-carboxyethyl)-beta-alanine:NAD+ oxidoreductase(beta-alanine-forming) | beta-Alanopine + Water + Nicotinamide adenine dinucleotide <=> beta-alanine + proton + Nicotinamide adenine dinucleotide - reduced + Pyruvate | cytosol | - | WP_000624379.1 or SEEG9184_RS20485 | -
NABALAAH: N-Acetyl-beta-alanine amidohydrolase | Water + N-Acetyl-beta-alanine <=> Acetate + beta-alanine | cytosol | - | WP_000271188.1 or SEEG9184_RS17355 | -
ABUTD: Aminobutyraldehyde Dehydrogenase | 4-Aminobutanal + Water + Nicotinamide adenine dinucleotide => 4-Aminobutanoate + 2 proton + Nicotinamide adenine dinucleotide - reduced | cytosol | 1.2.1.-, 1.2.1.19, 1.2.1.3 | (WP_000183988.1 or WP_000153505.1 or SEEG9184_RS05170 or WP_001286398.1) or SEEG9184_RS13060 or (WP_000799943.1 or SEEG9184_RS01550) | -
ABUTR: 4-Aminobutyraldehyde:nad[c]+ oxidoreductase | 4-Aminobutanal + Water + Nicotinamide adenine dinucleotide phosphate <=> 4-Aminobutanoate + 2 proton + Nicotinamide adenine dinucleotide phosphate - reduced | cytosol | 1.2.1.3 | WP_000183988.1 or SEEG9184_RS05170 or WP_000153505.1 or WP_001286398.1 | -
ASP1DC: Aspartate 1-Decarboxylase | L-aspartate + proton => beta-alanine + Carbon dioxide | cytosol | 4.1.1.11, 4.1.1.15 | 685040.3.1347.peg | -
BACOAAL: beta-Alanyl-CoA cmmonia-lyase | beta-Alanyl-CoA <=> proton + Ammonium + acryloyl-CoA(4-) | cytosol | - | WP_001230062.1 or SEEG9184_RS03230 | -